Ralstonia solanacearum GMI1000 iRP1476 (SysBioInra/RBApy): dTDP L Rhamnose biosynthesis
Organism: Ralstonia pseudosolanacearum GMI1000
4 reactions and 5 genes.

reaction | equation | compartment | EC | gene rule | PMID
G1PTT: glucose 1 phosphate thymidylyltransferase | dTTP + proton H + D Glucose 1 phosphate => dTDPglucose + Diphosphate | cytoplasm | 2.7.7.24 | RSc0684 | -
TDPGDH: dTDPglucose 4 6 dehydratase | dTDPglucose => H2O + dTDP 4 dehydro 6 deoxy D glucose | cytoplasm | 4.2.1.46 | (RSp1004) or (RSc0682) | -
TDPDRE: dTDP 4 dehydrorhamnose 3 5 epimerase | dTDP 4 dehydro 6 deoxy D glucose => dTDP 4 dehydro 6 deoxy L mannose | cytoplasm | 5.1.3.13 | RSc0685 | -
TDPDRR: dTDP 4 dehydrorhamnose reductase | Nicotinamide adenine dinucleotide phosphate reduced + proton H + dTDP 4 dehydro 6 deoxy L mannose => NADP+ + dTDP L rhamnose | cytoplasm | 1.1.1.133 | RSc0683 | -